Biosynthesis of vancomycin group antibiotics in Escherichia coli O104:H4 (strain 2011C-3493)
Subsystem of Path2Models BMID000000142093, a genome-scale metabolic model of Escherichia coli O104:H4 (strain 2011C-3493). It holds 1 reaction and 1 gene.
The model assigns no subsystems; reactions are grouped by the KEGG pathway of their KEGG reaction, so a group may be only a fragment of its pathway. Arrows are two-way because the pipeline did not curate directions.

- H2O + dTDP-4-dehydro-6-deoxy-alpha-D-glucose <=> dTDP-alpha-D-glucose in the intracellular. dTDPglucose 4,6-hydro-lyase (EC 4.2.1.46), encoded by O3K_24925.